Biosynthesis of secondary metabolites - Rhizobium etli CFN 42 (part 2 of 3)
KEGG pathway ret01110
Organism: Rhizobium etli CFN 42 (Prokaryotes > Bacteria > Alphaproteobacteria > Rhizobium)
Genes are placed on KEGG's reference pathway by orthology. The organism may not use every step.

Ubiquinone biosynthesis, prokaryotes, chorismate (+ polyprenyl-PP) => ubiquinol (module M00117, partly present)
(4) 2-Polyprenylphenol <=> 2-Polyprenyl-6-hydroxyphenol. Reaction R08768. No gene is listed for this step.
(5) 2-Polyprenyl-6-hydroxyphenol <=> 2-Polyprenyl-6-methoxyphenol. 2-Polyprenyl-6-hydroxyphenol + S-Adenosyl-L-methionine <=> 2-Polyprenyl-6-methoxyphenol + S-Adenosyl-L-homocysteine (R08769, EC 2.1.1.222). Catalysed by 2-polyprenyl-6-hydroxyphenyl methylase / 3-demethylubiquinone-9 3-methyltransferase: ubiG (RHE_CH03759).
(6) 2-Polyprenyl-6-methoxyphenol <=> 2-Methoxy-6-all-trans-polyprenyl-1,4-benzoquinol. 2-Polyprenyl-6-methoxyphenol + Oxygen <=> 2-Methoxy-6-all-trans-polyprenyl-1,4-benzoquinol + H2O (R12658, EC 1.14.13.-). Catalysed by 2-octaprenyl-6-methoxyphenol hydroxylase: RHE_CH01962, RHE_CH03976.
(7) 2-Methoxy-6-all-trans-polyprenyl-1,4-benzoquinol <=> 5-Methoxy-2-methyl-3-(all-trans-polyprenyl)benzene-1,4-diol. S-Adenosyl-L-methionine + 2-Methoxy-6-all-trans-polyprenyl-1,4-benzoquinol <=> S-Adenosyl-L-homocysteine + 5-Methoxy-2-methyl-3-(all-trans-polyprenyl)benzene-1,4-diol (R09737, EC 2.1.1.201). Catalysed by demethylmenaquinone methyltransferase / 2-methoxy-6-polyprenyl-1,4-benzoquinol methylase: ubiE (RHE_CH00354).
(8) 5-Methoxy-2-methyl-3-(all-trans-polyprenyl)benzene-1,4-diol <=> 3-Demethylubiquinol. Reaction R12067. No gene is listed for this step.
(9) 3-Demethylubiquinol <=> Ubiquinol. S-Adenosyl-L-methionine + 3-Demethylubiquinol <=> S-Adenosyl-L-homocysteine + Ubiquinol (R12657, EC 2.1.1.64). Catalysed by 2-polyprenyl-6-hydroxyphenyl methylase / 3-demethylubiquinone-9 3-methyltransferase: ubiG.

Ornithine-ammonia cycle (module M00978, partly present)
(1) Ammonia <=> L-Glutamine. ATP + L-Glutamate + Ammonia <=> ADP + Orthophosphate + L-Glutamine (R00253, EC 6.3.1.2). Catalysed by glutamine synthetase: glnA1 (RHE_CH00706), RHE_CH01315, glnA2 (RHE_CH02102), glnA3 (RHE_CH02886), glnII (RHE_CH03104), glnT (RHE_PE00418).
(2) L-Glutamine <=> Carbamoyl phosphate. 2 ATP + L-Glutamine + HCO3- + H2O <=> 2 ADP + Orthophosphate + L-Glutamate + Carbamoyl phosphate (R00575, EC 6.3.5.5). Catalysed by carbamoyl-phosphate synthase large subunit: carB (RHE_CH02966); carbamoyl-phosphate synthase small subunit: carA (RHE_CH02957).
(3) Carbamoyl phosphate <=> L-Citrulline. Carbamoyl phosphate + L-Ornithine <=> Orthophosphate + L-Citrulline (R01398, EC 2.1.3.3). Catalysed by ornithine carbamoyltransferase: argF (RHE_CH00517).
(4) L-Citrulline <=> N-(L-Arginino)succinate. ATP + L-Citrulline + L-Aspartate <=> AMP + Diphosphate + N-(L-Arginino)succinate (R01954, EC 6.3.4.5). Catalysed by argininosuccinate synthase: argG2 (RHE_CH03924).
(5) N-(L-Arginino)succinate <=> L-Arginine. N-(L-Arginino)succinate <=> Fumarate + L-Arginine (R01086, EC 4.3.2.1). Catalysed by argininosuccinate lyase: argH (RHE_CH03796).
(6) L-Arginine <=> CO2 + Ammonia. Reaction R13308. No gene is listed for this step.

Pantothenate biosynthesis, valine/L-aspartate => pantothenate (module M00119, partly present)
(1) L-Valine <=> 3-Methyl-2-oxobutanoic acid. Reaction R01214 (ilvE1, ilvE2), as in step 5 of module M00019.
(2) 3-Methyl-2-oxobutanoic acid <=> 2-Dehydropantoate. 5,10-Methylenetetrahydrofolate + 3-Methyl-2-oxobutanoic acid + H2O <=> Tetrahydrofolate + 2-Dehydropantoate (R01226, EC 2.1.2.11). Catalysed by 3-methyl-2-oxobutanoate hydroxymethyltransferase: RHE_PE00443, panB (RHE_PF00002).
(3) 2-Dehydropantoate <=> (R)-Pantoate. (R)-Pantoate + NADP+ <=> 2-Dehydropantoate + NADPH + H+ (R02472, EC 1.1.1.169). Catalysed by 2-dehydropantoate 2-reductase: RHE_CH01710.
(4) New starting compound: L-Aspartate <=> beta-Alanine. Reaction R00489. No gene is listed for this step.
(5) (R)-Pantoate + beta-Alanine <=> Pantothenate. ATP + (R)-Pantoate + beta-Alanine <=> AMP + Diphosphate + Pantothenate (R02473, EC 6.3.2.1). Catalysed by pantoate--beta-alanine ligase: panC (RHE_PF00001).

Aerobactin biosynthesis, lysine => aerobactin (module M00918, partly present)
(1) L-Lysine <=> N6-Hydroxy-L-lysine. L-Lysine + Oxygen + NADPH + H+ <=> N6-Hydroxy-L-lysine + NADP+ + H2O (R00448, EC 1.14.13.59). Catalysed by lysine N6-hydroxylase: vbsO (RHE_PF00456).
(2) N6-Hydroxy-L-lysine <=> N6-Acetyl-N6-hydroxy-L-lysine. Acetyl-CoA + N6-Hydroxy-L-lysine <=> CoA + N6-Acetyl-N6-hydroxy-L-lysine (R03168, EC 2.3.1.102). Catalysed by acetyl CoA:N6-hydroxylysine acetyl transferase: vbsA (RHE_PF00459).
(3) N6-Acetyl-N6-hydroxy-L-lysine + Citrate <=> N2-Citryl-N6-acetyl-N6-hydroxy-L-lysine. Reaction R10090. No gene is listed for this step.
(4) N2-Citryl-N6-acetyl-N6-hydroxy-L-lysine <=> Aerobactin. Reaction R10091. No gene is listed for this step.

Further reactions
  Geranylgeranyl diphosphate <=> Prephytoene diphosphate. 2 Geranylgeranyl diphosphate <=> Diphosphate + Prephytoene diphosphate (R02065, EC 2.5.1.32). Catalysed by 15-cis-phytoene synthase: crtB (RHE_CH01834).
  Prephytoene diphosphate <=> 15-cis-Phytoene. Prephytoene diphosphate <=> Diphosphate + 15-cis-Phytoene (R04218, EC 2.5.1.32). Catalysed by 15-cis-phytoene synthase: crtB.
  Acetyl-CoA <=> Acetoacetyl-CoA. 2 Acetyl-CoA <=> CoA + Acetoacetyl-CoA (R00238, EC 2.3.1.9). Catalysed by acetyl-CoA C-acetyltransferase: fadA (RHE_CH00558), phbAch (RHE_CH04018), RHE_PC00068, phbAf (RHE_PF00014).
  (5S,6S)-6-Amino-5-hydroxycyclohexa-1,3-diene-1-carboxylate <=> (1R,6S)-6-Amino-5-oxocyclohex-2-ene-1-carboxylate (R09707, EC 5.3.3.17). Catalysed by trans-2,3-dihydro-3-hydroxyanthranilate isomerase: RHE_CH02720, phzF (RHE_CH03501).
  2-Phosphoglycolate <=> Glycolate. 2-Phosphoglycolate + H2O <=> Glycolate + Orthophosphate (R01334, EC 3.1.3.18). Catalysed by phosphoglycolate phosphatase: RHE_CH00845, gph1 (RHE_CH02235), gph2 (RHE_CH02381).
  Glycolate + Oxygen <=> Glyoxylate + Hydrogen peroxide (R00475, EC 1.1.3.15). Catalysed by glycolate dehydrogenase FAD-linked subunit: glcD (RHE_CH00808); glycolate dehydrogenase FAD-binding subunit: glcE (RHE_CH00809); glycolate dehydrogenase iron-sulfur subunit: glcF (RHE_CH00810).
  Glycine <=> L-Serine. 5,10-Methylenetetrahydrofolate + Glycine + H2O <=> Tetrahydrofolate + L-Serine (R00945, EC 2.1.2.1). Catalysed by glycine hydroxymethyltransferase: glyA (RHE_CH01508).
  Hydroxypyruvate <=> D-Glycerate. D-Glycerate + NAD+ <=> Hydroxypyruvate + NADH + H+ (R01388, EC 1.1.1.26, 1.1.1.81). Catalysed by glyoxylate reductase: RHE_CH00138; glyoxylate/hydroxypyruvate reductase: RHE_CH00179, RHE_PF00336.
  Hydroxypyruvate <=> D-Glycerate. D-Glycerate + NADP+ <=> Hydroxypyruvate + NADPH + H+ (R01392, EC 1.1.1.79, 1.1.1.81). Catalysed by glyoxylate/hydroxypyruvate reductase: RHE_CH00179, RHE_PF00336.
  Glycine <=> Ammonia. Glycine + Tetrahydrofolate + NAD+ <=> 5,10-Methylenetetrahydrofolate + Ammonia + CO2 + NADH + H+ (R01221, EC 1.4.1.27). Catalysed by glycine cleavage system P protein (glycine dehydrogenase): gcvP (RHE_CH02243); dihydrolipoyl dehydrogenase: lpdAch1 (RHE_CH01938), lpdAch2 (RHE_CH03882), lpdAc (RHE_PC00073); glycine cleavage system T protein (aminomethyltransferase): gcvT (RHE_CH02241), RHE_PE00406, RHE_PE00415; glycine cleavage system H protein: gcvH (RHE_CH02242).
  Demethylmenaquinol <=> Menaquinol. Demethylmenaquinol + S-Adenosyl-L-methionine <=> Menaquinol + S-Adenosyl-L-homocysteine (R09736, EC 2.1.1.163). Catalysed by demethylmenaquinone methyltransferase / 2-methoxy-6-polyprenyl-1,4-benzoquinol methylase: ubiE.
  D-Mannose 6-phosphate <=> D-Mannose 1-phosphate (R01818, EC 5.4.2.8). Catalysed by phosphomannomutase: noeK (RHE_CH03243).
  D-Mannose 1-phosphate <=> GDP-mannose. GTP + D-Mannose 1-phosphate <=> Diphosphate + GDP-mannose (R00885, EC 2.7.7.13). Catalysed by mannose-1-phosphate guanylyltransferase: noeJ (RHE_CH03244).
  L-Galactose <=> L-Galactono-1,4-lactone. L-Galactose + NAD+ <=> L-Galactono-1,4-lactone + NADH + H+ (R07675, EC 1.1.1.122). Catalysed by D-threo-aldose 1-dehydrogenase: RHE_CH00494, RHE_PF00418.
  Glycine <=> 5-Aminolevulinate. Succinyl-CoA + Glycine <=> 5-Aminolevulinate + CoA + CO2 (R00830, EC 2.3.1.37). Catalysed by 5-aminolevulinate synthase: hemAch (RHE_CH03846), hemAf (RHE_PF00489).
  Anthraniloyl-CoA <=> 2-Methylquinolin-4-ol. Anthraniloyl-CoA + 2 Malonyl-CoA <=> 2-Methylquinolin-4-ol + 3 CO2 + 3 CoA (R12049, EC 2.3.1.-). Catalysed by acyl carrier protein: acpP (RHE_CH01444).
  Indoleglycerol phosphate <=> Indole. Indoleglycerol phosphate <=> Indole + D-Glyceraldehyde 3-phosphate (R02340, EC 4.2.1.20). Catalysed by tryptophan synthase alpha chain: trpA; tryptophan synthase beta chain: trpB.
  L-Methionine <=> S-Adenosyl-L-methionine. Orthophosphate + Diphosphate + S-Adenosyl-L-methionine <=> ATP + L-Methionine + H2O (R00177, EC 2.5.1.6). Catalysed by S-adenosylmethionine synthetase: metK (RHE_CH00370).
  L-4-Hydroxyphenylglycine + L-Arginine + L-Serine <=> Nocardicin G. 5 ATP + 3 L-4-Hydroxyphenylglycine + L-Arginine + L-Serine + H2O <=> 5 AMP + 5 Diphosphate + Nocardicin G + L-4-Hydroxyphenylglycyl-L-arginine (R10880). Catalysed by MbtH protein: vbsG (RHE_PF00458).
  L-Arogenate <=> L-Phenylalanine. L-Arogenate <=> L-Phenylalanine + H2O + CO2 (R00691, EC 4.2.1.51). Catalysed by prephenate dehydratase: pheA.
  3-Dehydroshikimate <=> 3,4-Dihydroxybenzoate. 3-Dehydroshikimate <=> 3,4-Dihydroxybenzoate + H2O (R01627, EC 4.2.1.118). Catalysed by 3-dehydroshikimate dehydratase: RHE_PC00215.
  L-Glutamate + L-Cysteine => gamma-L-Glutamyl-L-cysteine. ATP + L-Glutamate + L-Cysteine <=> ADP + Orthophosphate + gamma-L-Glutamyl-L-cysteine (R00894, EC 6.3.2.2). Catalysed by glutamate---cysteine ligase: gsh (RHE_CH00803).
  trans,trans-Farnesyl diphosphate <=> di-trans,poly-cis-Undecaprenyl diphosphate. trans,trans-Farnesyl diphosphate + 8 Isopentenyl diphosphate <=> di-trans,poly-cis-Undecaprenyl diphosphate + 8 Diphosphate (R06447, EC 2.5.1.31). Catalysed by undecaprenyl diphosphate synthase: uppS (RHE_CH01917).
  trans,trans-Farnesyl diphosphate <=> all-trans-Octaprenyl diphosphate. trans,trans-Farnesyl diphosphate + 5 Isopentenyl diphosphate <=> all-trans-Octaprenyl diphosphate + 5 Diphosphate (R09248, EC 2.5.1.90). Catalysed by octaprenyl-diphosphate synthase: ispB (RHE_CH00875).
  Acyl-carrier protein + Malonyl-CoA <=> Malonyl-[acyl-carrier protein]. Malonyl-CoA + Acyl-carrier protein <=> CoA + Malonyl-[acyl-carrier protein] (R01626, EC 2.3.1.39). Catalysed by [acyl-carrier-protein] S-malonyltransferase: fabD (RHE_CH01442).
  Acetyl-CoA <=> Malonyl-CoA. ATP + Acetyl-CoA + HCO3- <=> ADP + Orthophosphate + Malonyl-CoA (R00742, EC 6.4.1.2). Catalysed by acetyl-CoA carboxylase, biotin carboxylase subunit: accCch (RHE_CH01869), accCc (RHE_PC00191); acetyl-CoA carboxylase carboxyl transferase subunit alpha: accA (RHE_CH03828); acetyl-CoA carboxylase carboxyl transferase subunit beta: accD (RHE_CH00023); acetyl-CoA carboxylase biotin carboxyl carrier protein: accBch (RHE_CH01870), accBc (RHE_PC00192).
  Acetaldehyde <=> Acetate. Acetaldehyde + NAD+ + H2O <=> Acetate + NADH + H+ (R00710, EC 1.2.1.3). Catalysed by aldehyde dehydrogenase (NAD+): RHE_PF00338, RHE_PF00359.
  Acetate <=> Acetyl-CoA. ATP + Acetate + CoA <=> AMP + Diphosphate + Acetyl-CoA (R00235, EC 6.2.1.1). Catalysed by acetyl-CoA synthetase: RHE_CH03773, acsA2 (RHE_CH04112).
  cis-beta-D-Glucosyl-2-hydroxycinnamate <=> cis-2-Hydroxycinnamate. cis-beta-D-Glucosyl-2-hydroxycinnamate + H2O <=> cis-2-Hydroxycinnamate + D-Glucose (R04998, EC 3.2.1.21). Catalysed by beta-glucosidase: RHE_PD00043, bglSf (RHE_PF00473); beta-glucosidase: bglSch (RHE_CH03640).
  Acetaldehyde <=> Acetate. Acetaldehyde + NADP+ + H2O <=> Acetate + NADPH + H+ (R00711, EC 1.2.1.-). Catalysed by aldehyde dehydrogenase: RHE_CH03723.
  Malonyl-CoA <=> Dodecanoyl-[acyl-carrier protein]. Malonyl-CoA + Acetyl-CoA <=> Dodecanoyl-[acyl-carrier protein] (R11671). Catalysed by 3-oxoacyl-[acyl-carrier protein] reductase: RHE_CH01047, RHE_CH01307, fabG2 (RHE_CH01443), RHE_CH03352, RHE_CH03862, RHE_PE00207, RHE_PF00144; enoyl-[acyl-carrier protein] reductase I: fabI1 (RHE_CH00109), fabI2 (RHE_CH00938); [acyl-carrier-protein] S-malonyltransferase: fabD.
  L-Aspartate <=> Oxaloacetate. L-Aspartate + 2-Oxoglutarate <=> Oxaloacetate + L-Glutamate (R00355, EC 2.6.1.1). Catalysed by aspartate aminotransferase: aatAch, aatAc.
  Oxaloacetate <=> Phosphoenolpyruvate. ATP + Oxaloacetate <=> ADP + Phosphoenolpyruvate + CO2 (R00341, EC 4.1.1.49). Catalysed by phosphoenolpyruvate carboxykinase (ATP): pckA (RHE_CH00037).
  Phosphoenolpyruvate + Glycerone <=> Pyruvate + Glycerone phosphate (R01012, EC 2.7.1.121). Catalysed by phosphoenolpyruvate---glycerone phosphotransferase subunit DhaK: RHE_PF00031.
  Glycerone phosphate <=> sn-Glycerol 1-phosphate. sn-Glycerol 1-phosphate + NAD+ <=> Glycerone phosphate + NADH + H+ (R05679, EC 1.1.1.261). Catalysed by glycerol-1-phosphate dehydrogenase [NAD(P)+]: RHE_PA00022.
  Glycerone phosphate <=> sn-Glycerol 1-phosphate. sn-Glycerol 1-phosphate + NADP+ <=> Glycerone phosphate + NADPH + H+ (R05680, EC 1.1.1.261). Catalysed by glycerol-1-phosphate dehydrogenase [NAD(P)+]: RHE_PA00022.
  Pyruvate <=> Phosphoenolpyruvate. ATP + Pyruvate <=> ADP + Phosphoenolpyruvate (R00200, EC 2.7.1.40). Catalysed by pyruvate kinase: pykA (RHE_CH03542).
  Pyruvate <=> Acetyl-CoA. Pyruvate + CoA + NAD+ <=> Acetyl-CoA + CO2 + NADH + H+ (R00209, EC 1.2.1.104). Catalysed by pyruvate dehydrogenase E1 component subunit alpha: pdhA1 (RHE_CH01933); pyruvate dehydrogenase E1 component subunit beta: pdhA2 (RHE_CH01934); dihydrolipoyl dehydrogenase: lpdAch1, lpdAch2, lpdAc; pyruvate dehydrogenase E2 component (dihydrolipoyllysine-residue acetyltransferase): pdhB (RHE_CH01935).
  Sinapyl alcohol <=> Syringyl lignin (R03919, EC 1.11.1.21). Catalysed by catalase-peroxidase: katG (RHE_PF00004).
  Dopamine <=> 3,4-Dihydroxyphenylacetaldehyde. Dopamine + H2O + Oxygen <=> 3,4-Dihydroxyphenylacetaldehyde + Ammonia + Hydrogen peroxide (R04300, EC 1.4.3.4). Catalysed by monoamine oxidase: RHE_PE00403.
  L-Tyrosine <=> 3,4-Dihydroxy-L-phenylalanine. L-Tyrosine + Oxygen <=> 3,4-Dihydroxy-L-phenylalanine + H2O (R00731, EC 1.14.18.1). Catalysed by tyrosinase: RHE_PD00076.
  L-Tyrosine <=> 3-(4-Hydroxyphenyl)pyruvate. L-Tyrosine + 2-Oxoglutarate <=> 3-(4-Hydroxyphenyl)pyruvate + L-Glutamate (R00734, EC 2.6.1.1, 2.6.1.57, 2.6.1.9). Catalysed by aspartate aminotransferase: aatAch, aatAc; histidinol-phosphate aminotransferase: hisCch1, hisCch2, hisCch3, RHE_PD00233; aromatic-amino-acid transaminase: RHE_PF00273.
  Tyramine <=> Dopamine. Tyramine + Oxygen + NADH + H+ <=> Dopamine + NAD+ + H2O (R02383, EC 1.14.18.1). Catalysed by tyrosinase: RHE_PD00076.
  Coniferyl alcohol <=> Guaiacyl lignin (R02596, EC 1.11.1.21). Catalysed by catalase-peroxidase: katG.
  4-Coumaryl alcohol <=> p-Hydroxyphenyl lignin (R04007, EC 1.11.1.21). Catalysed by catalase-peroxidase: katG.
  Dimethylallyl diphosphate <=> tRNA containing 6-isopentenyladenosine. Dimethylallyl diphosphate + tRNA adenine <=> Diphosphate + tRNA containing 6-isopentenyladenosine (R01122, EC 2.5.1.75). Catalysed by tRNA dimethylallyltransferase: miaA (RHE_CH02793).
  Dimethylallyl diphosphate <=> 1-Hydroxy-2-methyl-2-butenyl 4-diphosphate. Dimethylallyl diphosphate + 2 Oxidized ferredoxin + H2O <=> 1-Hydroxy-2-methyl-2-butenyl 4-diphosphate + 2 Reduced ferredoxin + 2 H+ (R08210, EC 1.17.7.4). Catalysed by 4-hydroxy-3-methylbut-2-en-1-yl diphosphate reductase: lytB.
  Menaquinone <=> Menaquinol. Menaquinone + H+ + NADH <=> Menaquinol + NAD+ (R02964, EC 1.6.5.2). Catalysed by NAD(P)H dehydrogenase (quinone): RHE_CH00277; NAD(P)H dehydrogenase (quinone): RHE_CH01029, RHE_CH02768.
  Phylloquinol <=> Phylloquinone. Phylloquinone + NADH + H+ <=> Phylloquinol + NAD+ (R03816, EC 1.6.5.2). Catalysed by NAD(P)H dehydrogenase (quinone): RHE_CH00277; NAD(P)H dehydrogenase (quinone): RHE_CH01029, RHE_CH02768.
  Diacetyl <=> (S)-Acetoin. Diacetyl + NADH + H+ <=> (S)-Acetoin + NAD+ (R09078, EC 1.1.1.304). Catalysed by meso-butanediol dehydrogenase / (S,S)-butanediol dehydrogenase / diacetyl reductase: RHE_CH02403.
  2-Oxoglutarate <=> Succinyl-CoA. 2-Oxoglutarate + CoA + NAD+ <=> Succinyl-CoA + CO2 + NADH + H+ (R08549, EC 1.2.1.105). Catalysed by 2-oxoglutarate dehydrogenase E1 component: sucA (RHE_CH03888); dihydrolipoyl dehydrogenase: lpdAch1, lpdAch2, lpdAc; 2-oxoglutarate dehydrogenase E2 component (dihydrolipoamide succinyltransferase): sucB (RHE_CH03887).
  L-Glutamate <=> 2-Oxoglutarate. 2 L-Glutamate + NADP+ <=> L-Glutamine + 2-Oxoglutarate + NADPH + H+ (R00114, EC 1.4.1.13). Catalysed by glutamate synthase (NADPH) large chain: gltB (RHE_CH03566); glutamate synthase (NADPH) small chain: gltD (RHE_CH03565).
  L-Glutamate <=> L-Glutamyl 5-phosphate. ATP + L-Glutamate <=> ADP + L-Glutamyl 5-phosphate (R00239, EC 2.7.2.11). Catalysed by glutamate 5-kinase: proB (RHE_CH04068).
  L-Glutamate <=> N-Acetyl-L-glutamate. Acetyl-CoA + L-Glutamate <=> CoA + N-Acetyl-L-glutamate (R00259, EC 2.3.1.1). Catalysed by glutamate N-acetyltransferase / amino-acid N-acetyltransferase: argJ (RHE_CH03768).
  N-Acetyl-L-glutamate <=> N-Acetyl-L-glutamate 5-phosphate. ATP + N-Acetyl-L-glutamate <=> ADP + N-Acetyl-L-glutamate 5-phosphate (R02649, EC 2.7.2.8). Catalysed by acetylglutamate kinase: argB (RHE_CH00428).
  Uroporphyrinogen I <=> Coproporphyrinogen I. Uroporphyrinogen I <=> Coproporphyrinogen I + 4 CO2 (R04972, EC 4.1.1.37). Catalysed by uroporphyrinogen decarboxylase: hemE.
  13(1)-Oxo-magnesium-protoporphyrin IX 13-monomethyl ester <=> Divinylprotochlorophyllide. 13(1)-Oxo-magnesium-protoporphyrin IX 13-monomethyl ester + S-Adenosyl-L-methionine <=> Divinylprotochlorophyllide + 5'-Deoxyadenosine + L-Methionine (R06270, EC 1.21.98.3). Catalysed by anaerobic magnesium-protoporphyrin IX monomethyl ester cyclase: bchE (RHE_CH00422).
  13(1)-Hydroxy-magnesium-protoporphyrin IX 13-monomethyl ester <=> 13(1)-Oxo-magnesium-protoporphyrin IX 13-monomethyl ester. 13(1)-Hydroxy-magnesium-protoporphyrin IX 13-monomethyl ester + S-Adenosyl-L-methionine <=> 13(1)-Oxo-magnesium-protoporphyrin IX 13-monomethyl ester + 5'-Deoxyadenosine + L-Methionine (R06269, EC 1.21.98.3). Catalysed by anaerobic magnesium-protoporphyrin IX monomethyl ester cyclase: bchE.
  Magnesium protoporphyrin monomethyl ester <=> 13(1)-Hydroxy-magnesium-protoporphyrin IX 13-monomethyl ester. Magnesium protoporphyrin monomethyl ester + S-Adenosyl-L-methionine + H2O <=> 13(1)-Hydroxy-magnesium-protoporphyrin IX 13-monomethyl ester + 5'-Deoxyadenosine + L-Methionine (R06268, EC 1.21.98.3). Catalysed by anaerobic magnesium-protoporphyrin IX monomethyl ester cyclase: bchE.
  Heme <=> Heme O. Heme + H2O + trans,trans-Farnesyl diphosphate <=> Heme O + Diphosphate (R07411, EC 2.5.1.141). Catalysed by heme o synthase: ctaB (RHE_CH00954).
  Heme O <=> Heme A. Heme O + H2O + 2 Acceptor <=> Heme A + 2 Reduced acceptor (R07412, EC 1.17.99.9). Catalysed by heme a synthase: RHE_CH01565.
  Heme <=> Biliverdin-IX-delta. Heme + 3 Reduced acceptor + 3 Oxygen <=> Biliverdin-IX-delta + CO + Fe2+ + 3 Acceptor + 3 H2O (R11816, EC 1.14.99.58). Catalysed by heme oxygenase (biliverdin-IX-beta and delta-forming): RHE_CH03088.
  3-Phospho-D-glycerate <=> 3-Phospho-D-glyceroyl phosphate. ATP + 3-Phospho-D-glycerate <=> ADP + 3-Phospho-D-glyceroyl phosphate (R01512, EC 2.7.2.3). Catalysed by phosphoglycerate kinase: pgk (RHE_CH03499).
  3-Phospho-D-glycerate <=> 3-Phosphonooxypyruvate. 3-Phospho-D-glycerate + NAD+ <=> 3-Phosphonooxypyruvate + NADH + H+ (R01513, EC 1.1.1.95). Catalysed by D-3-phosphoglycerate dehydrogenase / 2-oxoglutarate reductase: serA (RHE_CH03454), RHE_PF00379.
  L-Serine <=> Pyruvate. L-Serine <=> Pyruvate + Ammonia (R00220, EC 4.3.1.17, 4.3.1.19). Catalysed by L-serine dehydratase: sda (RHE_CH02214); threonine dehydratase: ilvA (RHE_CH01759), RHE_CH02027, RHE_CH03537, RHE_PF00182; L-serine/L-threonine ammonia-lyase: RHE_CH04092.
  L-Serine <=> O-Phospho-L-serine. O-Phospho-L-serine + H2O <=> L-Serine + Orthophosphate (R00582, EC 3.1.3.3). Catalysed by phosphoserine phosphatase: serB (RHE_CH02794).
  O-Phospho-L-serine <=> 3-Phosphonooxypyruvate. O-Phospho-L-serine + 2-Oxoglutarate <=> 3-Phosphonooxypyruvate + L-Glutamate (R04173, EC 2.6.1.52). Catalysed by phosphoserine aminotransferase: serC (RHE_CH03455).
  L-Cystathionine <=> L-Homocysteine. L-Cystathionine + H2O <=> L-Homocysteine + Ammonia + Pyruvate (R01286, EC 4.4.1.13). Catalysed by cysteine-S-conjugate beta-lyase: metC (RHE_CH01899).
  L-Homocysteine <=> L-Methionine. 5-Methyltetrahydrofolate + L-Homocysteine <=> Tetrahydrofolate + L-Methionine (R00946, EC 2.1.1.13). Catalysed by 5-methyltetrahydrofolate--homocysteine methyltransferase: metH (RHE_CH02901).
  2-(2'-Methylthio)ethylmalic acid <=> 3-(2'-Methylthio)ethylmalic acid (R08620, EC 4.2.1.170). Catalysed by 3-isopropylmalate/(R)-2-methylmalate dehydratase large subunit: leuC.
  2-Oxo-5-methylthiopentanoic acid <=> Homomethionine. 2-Oxo-5-methylthiopentanoic acid + L-Amino acid <=> Homomethionine + 2-Oxo acid (R08622, EC 2.6.1.-). Catalysed by branched-chain amino acid aminotransferase: ilvE1, ilvE2.
  L-Homocysteine <=> L-Methionine. S-Methyl-L-methionine + L-Homocysteine <=> 2 L-Methionine (R11063, EC 2.1.1.10). Catalysed by homocysteine S-methyltransferase: RHE_PC00163.
  D-Glycerate <=> 2-Phospho-D-glycerate. D-Glycerate + ATP <=> 2-Phospho-D-glycerate + ADP (R08572, EC 2.7.1.165). Catalysed by glycerate 2-kinase: ttuD (RHE_CH01794).
  2-Phospho-D-glycerate <=> Phosphoenolpyruvate. 2-Phospho-D-glycerate <=> Phosphoenolpyruvate + H2O (R00658, EC 4.2.1.11). Catalysed by enolase 1/2/3: eno (RHE_CH01931).
  2-Phospho-D-glycerate <=> 3-Phospho-D-glycerate (R01518, EC 5.4.2.11). Catalysed by 2,3-bisphosphoglycerate-dependent phosphoglycerate mutase: gpmA (RHE_CH00169), RHE_CH02353, RHE_PD00127.
  Ammonia <=> L-Glutamine. L-Glutamine + H2O <=> L-Glutamate + Ammonia (R00256, EC 3.5.1.2, 6.3.5.5). Catalysed by glutaminase: glsA (RHE_CH02311); carbamoyl-phosphate synthase large subunit: carB; carbamoyl-phosphate synthase small subunit: carA; phosphoribosylformylglycinamidine synthase subunit PurQ / glutaminase: purQ (RHE_CH02281).
  L-Proline <=> (S)-1-Pyrroline-5-carboxylate. L-Proline + NAD+ <=> (S)-1-Pyrroline-5-carboxylate + NADH + H+ (R01248, EC 1.5.1.2). Catalysed by pyrroline-5-carboxylate reductase: proC (RHE_CH03015), RHE_PF00430.
  L-Proline <=> (S)-1-Pyrroline-5-carboxylate. L-Proline + NADP+ <=> (S)-1-Pyrroline-5-carboxylate + NADPH + H+ (R01251, EC 1.5.1.2). Catalysed by pyrroline-5-carboxylate reductase: proC, RHE_PF00430.
  L-Proline <=> (S)-1-Pyrroline-5-carboxylate. L-Proline + Quinone <=> (S)-1-Pyrroline-5-carboxylate + Hydroquinone (R01253, EC 1.5.5.2). Catalysed by RHH-type transcriptional regulator, proline utilization regulon repressor / proline dehydrogenase / delta 1-pyrroline-5-carboxylate dehydrogenase: putA (RHE_PF00384).
  ATP + Glycerol <=> ADP + sn-Glycerol 3-phosphate (R00847, EC 2.7.1.30). Catalysed by glycerol kinase: glpKch1 (RHE_CH02396), glpKch2 (RHE_CH03122), glpKb (RHE_PB00026).
  ATP + Glycerone <=> ADP + Glycerone phosphate (R01011, EC 2.7.1.29). Catalysed by glycerone kinase: dak (RHE_CH02988).
  Links D-Glyceraldehyde and D-Glycerate. D-Glyceraldehyde + NAD+ + H2O <=> D-Glycerate + NADH + H+ (R01752, EC 1.2.1.3). Catalysed by aldehyde dehydrogenase (NAD+): RHE_PF00338, RHE_PF00359.
  CDP-diacylglycerol <=> Phosphatidylserine. CDP-diacylglycerol + L-Serine <=> CMP + Phosphatidylserine (R01800, EC 2.7.8.8). Catalysed by CDP-diacylglycerol---serine O-phosphatidyltransferase: pssA1 (RHE_CH01410).
  Phosphatidylserine <=> Phosphatidylethanolamine. Phosphatidylserine <=> Phosphatidylethanolamine + CO2 (R02055, EC 4.1.1.65). Catalysed by phosphatidylserine decarboxylase: psd (RHE_CH01411).
  Phosphatidylethanolamine <=> Phosphatidate. Phosphatidylethanolamine + H2O <=> Ethanolamine + Phosphatidate (R02051, EC 3.1.4.4). Catalysed by phospholipase D1/2: RHE_PF00247.
  Phosphatidate <=> CDP-diacylglycerol. CTP + Phosphatidate <=> Diphosphate + CDP-diacylglycerol (R01799, EC 2.7.7.41). Catalysed by phosphatidate cytidylyltransferase: cdsAch (RHE_CH01918), cdsAb (RHE_PB00099).
  CDP-diacylglycerol <=> Phosphatidylcholine. CDP-diacylglycerol + Choline <=> CMP + Phosphatidylcholine (R05794, EC 2.7.8.24). Catalysed by phosphatidylcholine synthase: pcs (RHE_CH02079).
  Phosphatidylcholine <=> Phosphatidate. Phosphatidylcholine + H2O <=> Phosphatidate + Choline (R01310, EC 3.1.4.4). Catalysed by phospholipase D1/2: RHE_PF00247.
  Phosphatidate <=> 1-Acyl-sn-glycerol 3-phosphate. Phosphatidate + CoA <=> 1-Acyl-sn-glycerol 3-phosphate + Acyl-CoA (R02241, EC 2.3.1.51). Catalysed by 1-acyl-sn-glycerol-3-phosphate acyltransferase: plsC (RHE_CH03805).
  1,2-Diacyl-sn-glycerol <=> Phosphatidate. ATP + 1,2-Diacyl-sn-glycerol <=> ADP + Phosphatidate (R02240, EC 2.7.1.107). Catalysed by diacylglycerol kinase (ATP): dgkA (RHE_CH02442).
  Phosphatidylethanolamine <=> Phosphatidyl-N-methylethanolamine. S-Adenosyl-L-methionine + Phosphatidylethanolamine <=> S-Adenosyl-L-homocysteine + Phosphatidyl-N-methylethanolamine (R02056, EC 2.1.1.17). Catalysed by phosphatidylethanolamine/phosphatidyl-N-methylethanolamine N-methyltransferase: RHE_CH00316, pmtA (RHE_CH00448), RHE_CH01201.
  Phosphatidyl-N-methylethanolamine <=> Phosphatidyl-N-dimethylethanolamine. S-Adenosyl-L-methionine + Phosphatidyl-N-methylethanolamine <=> S-Adenosyl-L-homocysteine + Phosphatidyl-N-dimethylethanolamine (R03424, EC 2.1.1.71). Catalysed by phosphatidylethanolamine/phosphatidyl-N-methylethanolamine N-methyltransferase: RHE_CH00316, pmtA, RHE_CH01201.
  Phosphatidyl-N-dimethylethanolamine <=> Phosphatidylcholine. S-Adenosyl-L-methionine + Phosphatidyl-N-dimethylethanolamine <=> S-Adenosyl-L-homocysteine + Phosphatidylcholine (R01320, EC 2.1.1.71). Catalysed by phosphatidylethanolamine/phosphatidyl-N-methylethanolamine N-methyltransferase: RHE_CH00316, pmtA, RHE_CH01201.
  ADP <=> ATP. ATP + NDP <=> ADP + Nucleoside triphosphate (R00331, EC 2.7.4.6). Catalysed by nucleoside-diphosphate kinase: ndk (RHE_CH01472).
  L-Ornithine <=> L-Glutamate 5-semialdehyde. L-Ornithine + 2-Oxoglutarate <=> L-Glutamate 5-semialdehyde + L-Glutamate (R00667, EC 2.6.1.13). Catalysed by ornithine--oxo-acid transaminase: rocD (RHE_CH03852).
  L-Glutamate 5-semialdehyde <=> L-Glutamyl 5-phosphate. L-Glutamate 5-semialdehyde + Orthophosphate + NADP+ <=> L-Glutamyl 5-phosphate + NADPH + H+ (R03313, EC 1.2.1.41). Catalysed by glutamate-5-semialdehyde dehydrogenase: proA (RHE_CH04069).
